De Novo Triacylglycerol Biosynthesis TG(16:0/20:0/20:3(5Z,8Z,11Z)) (SMP0017700, PW018575)

Organism: Homo sapiens
Category: Metabolite Pathway / Metabolic

Summary:
A triglyceride (TG, triacylglycerol, TAG, or triacylglyceride) is an ester derived from glycerol and three fatty acids. Triglycerides are the main constituents of body fat in humans and other animals, as well as vegetable fat. They are also present in the blood to enable the bidirectional transference of adipose fat and blood glucose from the liver, and are a major component of human skin oils. (Wikipedia) De novo biosynthesis of triglycerides is also known as the phosphatidic acid pathway, and it is mainly associated with the liver and adipose tissue. All membrane-localized enzymes are coloured dark green in the image. First, dihydroxyacetone phosphate (or glycerone phosphate) from glycolysis is used by the cytosolic enzyme glycerol-3-phosphate dehydrogenase [NAD(+)] to synthesize sn-glycerol 3-phosphate. Second, the mitochondrial outer membrane enzyme glycerol-3-phosphate acyltransferase esterifies an acyl-group to the sn-1 position of sn-glycerol 3-phosphate to form 1-acyl-sn-glycerol 3-phosphate (lysophosphatidic acid or LPA). The next three steps are localized to the endoplasmic reticulum membrane. The enzyme 1-acyl-sn-glycerol-3-phosphate acyltransferase converts LPA into phosphatidic acid (1,2-diacyl-sn-glycerol 3-phosphate) by esterifying an acyl-group to the sn-2 position of the glycerol backbone. Next, magnesium-dependent phosphatidate phosphatase catalyzes the conversion of phosphatidic acid into diacylglycerol. Last, the enzyme diacylglycerol O-acyltransferase synthesizes triacylglycerol from diacylglycerol and a fatty acyl-CoA.

Proteins:
Glycerol-3-phosphate acyltransferase 1, mitochondrial (GPAM, Q9HCL2); Glycerol-3-phosphate dehydrogenase [NAD(+)], cytoplasmic (GPD1, P21695); 1-acyl-sn-glycerol-3-phosphate acyltransferase alpha (AGPAT1, Q99943); Diacylglycerol O-acyltransferase 1 (DGAT1, O75907); Phosphatidate phosphatase LPIN1 (LPIN1, Q14693)

Metabolites:
Coenzyme A; DG(16:0/20:0/0:0); Dihydroxyacetone phosphate; Eicosanoyl-CoA; Glycerol 3-phosphate; Hydrogen Ion; LPA(16:0/0:0); Meadoyl-CoA; NAD; NADH; PA(16:0/20:0); Palmityl-CoA; Phosphate; TG(16:0/20:0/20:3(5Z,8Z,11Z)); Water

Reactions:
1. NADH + Dihydroxyacetone phosphate + Hydrogen Ion => NAD + Glycerol 3-phosphate; catalyst: Glycerol-3-phosphate dehydrogenase [NAD(+)], cytoplasmic (GPD1)
2. Palmityl-CoA + Glycerol 3-phosphate => Coenzyme A + LPA(16:0/0:0); catalyst: Glycerol-3-phosphate acyltransferase 1, mitochondrial (GPAM)
3. Eicosanoyl-CoA + LPA(16:0/0:0) => Coenzyme A + PA(16:0/20:0); catalyst: 1-acyl-sn-glycerol-3-phosphate acyltransferase alpha (AGPAT1)
4. Water + PA(16:0/20:0) => DG(16:0/20:0/0:0) + Phosphate; catalyst: Phosphatidate phosphatase LPIN1 (LPIN1)
5. DG(16:0/20:0/0:0) + Meadoyl-CoA => Coenzyme A + TG(16:0/20:0/20:3(5Z,8Z,11Z)); catalyst: Diacylglycerol O-acyltransferase 1 (DGAT1)

Linked pathways:
Glycolysis via Dihydroxyacetone phosphate

References:
PMID 18238778, PMID 21873652, PMID 16214399, PMID 8944226, PMID 24549054, PMID 7772607, PMID 14702039, PMID 17974005